Cardiolipin Biosynthesis CL(15:1(9Z)/15:1(9Z)/18:1(9Z)/24:1(11Z)) (PW012303)

Organism: Saccharomyces cerevisiae S288C
Source: YMDB

Proteins:
Probable 1-acyl-sn-glycerol-3-phosphate acyltransferase (SLC1, YDL052C, P33333); Glycerol-3-phosphate O-acyltransferase 1 (GPT1, YBL011W, P32784); Glycerol-3-phosphate O-acyltransferase 2 (GPT2, YKR067W, P36148); Lysophospholipid acyltransferase (ALE1, YOR175C, Q08548); CDP-diacylglycerol--glycerol-3-phosphate 3-phosphatidyltransferase (PGS1, YCL004W, P25578); Phosphatidate cytidylyltransferase (CDS1, YBR029C, P38221); Cardiolipin synthase (CRD1, YDL142C, Q07560); Lipase 5 (TGL5, YOR081C, Q12043); Lipase 4 (TGL4, YKR089C, P36165); Phosphatidylglycerophosphatase GEP4, mitochondrial (GEP4, YHR100C, P38812); Taz1p (N1NWI7); Cld1p (N1P9W4); Mitochondrial distribution and morphology protein 35 (MDM35, YKL053C-A, O60200); Mitochondrial distribution and morphology protein 10 (MDM10, YAL010C, P18409); Maintenance of mitochondrial morphology protein 1 (MMM1, YLL006W, P41800); Mitochondrial distribution and morphology protein 34 (MDM34, YGL219C, P53083); Phosphatidate cytidylyltransferase, mitochondrial (TAM41, YGR046W, P53230); Protein UPS1, mitochondrial (UPS1, YLR193C, Q05776); Lysophosphatidic acid:oleoyl-CoA acyltransferase 1 (LOA1, YPR139C, Q06508); Mitochondrial distribution and morphology protein 12 (MDM12, YOL009C, Q92328)

Metabolites:
Coenzyme A; Glycerol 3-phosphate; Pyrophosphate; LPA(16:0/0:0); Cytidine triphosphate; Palmityl-CoA; Dihydroxyacetone phosphate; Cytidine monophosphate; NADPH; NADP; hexadec-2-enoyl-CoA; palmitoyl-CoA; hydron; water; phosphate; PA(16:0/16:1(9Z)); CL(15:1(9Z)/15:1(9Z)/18:1(9Z)/24:1(11Z)); 1-MLCL(0:0/16:0/16:0/16:0); 2-MLCL(16:0/16:0/16:0/0:0); CDP-DG(15:1(9Z)/15:1(9Z)); CDP-DG(18:1(9Z)/24:1(11Z)); PA(15:1(9Z)/15:1(9Z)); PGP(15:1(9Z)/15:1(9Z)); PG(15:1(9Z)/15:1(9Z)); Glycerone phosphate

Reactions of these enzymes among the pathway's metabolites:
1. PA(15:1(9Z)/15:1(9Z)) + Hydrogen Ion + Cytidine triphosphate => Pyrophosphate + CDP-DG(15:1(9Z)/15:1(9Z)); enzyme: Phosphatidate cytidylyltransferase (CDS1), Phosphatidate cytidylyltransferase, mitochondrial (TAM41)
2. CDP-DG(15:1(9Z)/15:1(9Z)) + Glycerol 3-phosphate => PGP(15:1(9Z)/15:1(9Z)) + Hydrogen Ion + Cytidine monophosphate; enzyme: CDP-diacylglycerol--glycerol-3-phosphate 3-phosphatidyltransferase (PGS1)
3. PGP(15:1(9Z)/15:1(9Z)) + Water => Phosphate + PG(15:1(9Z)/15:1(9Z)); enzyme: Phosphatidylglycerophosphatase GEP4, mitochondrial (GEP4)
4. PG(15:1(9Z)/15:1(9Z)) + CDP-DG(18:1(9Z)/24:1(11Z)) => Cytidine monophosphate + Hydrogen Ion + CL(15:1(9Z)/15:1(9Z)/18:1(9Z)/24:1(11Z)); enzyme: Cardiolipin synthase (CRD1)
5. CL(15:1(9Z)/15:1(9Z)/18:1(9Z)/24:1(11Z)) => 1-MLCL(0:0/16:0/16:0/16:0); enzyme: Cld1p (N1P9W4)
6. 2-MLCL(16:0/16:0/16:0/0:0) => CL(15:1(9Z)/15:1(9Z)/18:1(9Z)/24:1(11Z)); enzyme: Taz1p (N1NWI7)